Path2Models BMID000000142716: D-Alanine metabolism
Organism: Helicobacter pylori Puno120
2 reactions and 2 genes.
The model assigns no subsystems; reactions are grouped by the KEGG pathway of their KEGG reaction, so a group may be only a fragment of its pathway. Arrows are two-way because the pipeline did not curate directions.

1. D-alanine:D-alanine ligase (ADP-forming) (MNXR614_i), EC 6.3.2.4
   H(+) + D-alanyl-D-alanine + ADP + phosphate ⇌ 2 D-alanine zwitterion + ATP  (intracellular)
   Genes: HPPN120_03640
   KEGG R01150

2. alanine racemase (MNXR626_i), EC 5.1.1.1
   D-alanine zwitterion ⇌ L-alanine zwitterion  (intracellular)
   Genes: HPPN120_04635
   KEGG R00401

Genes: HPPN120_03640, HPPN120_04635